Pathway: Bacterial secretion system - Corynebacterium diphtheriae C7 (beta)
KEGG pathway cds03070
Organism: Corynebacterium diphtheriae C7 (beta) (Prokaryotes > Bacteria > Actinomycetota > Corynebacterium)
Derived from the reference map by orthology, which does not show that the pathway is active here.
Class: Environmental Information Processing > Membrane transport

[Genes]
  secD (CDC7B_1361): preprotein translocase subunit SecD [K03072]
  secF (CDC7B_1360): preprotein translocase subunit SecF [K03074]
  secE (CDC7B_0374): preprotein translocase subunit SecE [K03073]
  secG (CDC7B_1301): preprotein translocase subunit SecG [K03075]
  secY (CDC7B_0495): preprotein translocase subunit SecY [K03076]
  CDC7B_1362: hypothetical protein [K03210]
  CDC7B_2247: putative membrane protein [K03217]
  CDC7B_2350: putative inner membrane protein translocase component YidC [K03217]
  secA1 (CDC7B_0653): preprotein translocase subunit SecA [K03070; EC 7.4.2.8]
  secA2 (CDC7B_1199): preprotein translocase subunit SecA [K03070; EC 7.4.2.8]
  ftsY (CDC7B_1529): cell division protein FtsY [K03110]
  srp (CDC7B_1525): signal recognition particle protein [K03106; EC 3.6.5.4]
  tatA (CDC7B_1236): twin arginine translocase protein [K03116]
  tatB (CDC7B_0909): twin arginine translocase protein [K03117]
  tatC (CDC7B_1235): twin arginine translocase protein [K03118]
